Valine, leucine and isoleucine degradation in Acholeplasma brassicae
Subsystem of KBase model GCF_000967915.1, a genome-scale metabolic model of Acholeplasma brassicae. It holds 7 reactions and 2 genes.
The model file names no subsystems; reactions are grouped by the subsystem or pathway that their identifiers have in BiGG, VMH, KEGG or MetaCyc, so a group may be only a fragment of its pathway.

reaction | equation | compartment | EC | gene rule | PMID
rxn01045_c0: L-Valine:NAD+ oxidoreductase(deaminating) | H2O + NAD + L-Valine <=> NADH + NH3 + H+ + 3-Methyl-2-oxobutanoate | cytosol | 1.4.1.-, 1.4.1.23, 1.4.1.9 | BN853_RS04185 | -
rxn00804_c0: L-leucine:NAD+ oxidoreductase(deaminating) | H2O + NAD + L-Leucine <=> NADH + NH3 + H+ + 4MOP | cytosol | 1.4.1.9 | BN853_RS04185 | -
rxn00676_c0: acetyl-CoA:propanoyl-CoA 2-C-acetyltransferase | Acetyl-CoA + Propionyl-CoA <=> CoA + 2-Methylacetoacetyl-CoA | cytosol | 2.3.1.16, 2.3.1.9 | BN853_RS04750 | -
rxn02933_c0: (2S,3S)-3-hydroxy-2-methylbutanoyl-CoA:NAD+ oxidoreductase | NADH + H+ + 2-Methylacetoacetyl-CoA => NAD + 2-methyl-3-hydroxy-butyryl-CoA | cytosol | 1.1.1.178, 1.1.1.35 | - | -
rxn02934_c0: (2S,3S)-3-Hydroxy-2-methylbutanoyl-CoA hydro-liase | 2-methyl-3-hydroxy-butyryl-CoA => H2O + Tiglyl-CoA | cytosol | 4.2.1.17 | - | -
rxn01504_c0: (S)-3-Hydroxy-3-methylglutaryl-CoA hydro-lyase (trans-3-methylglutaconyl-CoA-forming) | HMG-CoA => H2O + 3-Methylglutaconyl-CoA | cytosol | 4.2.1.18 | - | -
rxn02889_c0: 3-Methylcrotonoyl-CoA:carbon-dioxide ligase (ADP-forming) | ADP + Phosphate + H+ + 3-Methylglutaconyl-CoA => ATP + H2CO3 + Dimethylacryloyl-CoA | cytosol | 6.4.1.4 | - | -

Genes: BN853_RS04185, BN853_RS04750